A KEGG organism pathway
Organism: Xanthomonas citri pv. citri UI7 (Prokaryotes > Bacteria > other Gammaproteobacteria > Xanthomonas)
Genes are placed on KEGG's reference pathway by orthology. The organism may not use every step.

Reaction sequence 1:
1. Pyruvate => (S)-2-Acetolactate. (S)-2-Acetolactate + CO2 <=> 2 Pyruvate (R00226, EC 2.2.1.6). Catalysed by acetolactate synthase I/II/III large subunit: J159_03612; acetolactate synthase II small subunit: J159_03613.
2. (S)-2-Acetolactate <=> 3-Hydroxy-3-methyl-2-oxobutanoic acid (R05071, EC 1.1.1.86). Catalysed by ketol-acid reductoisomerase: J159_03611.
3. 3-Hydroxy-3-methyl-2-oxobutanoic acid => (R)-2,3-Dihydroxy-3-methylbutanoate. (R)-2,3-Dihydroxy-3-methylbutanoate + NADP+ <=> 3-Hydroxy-3-methyl-2-oxobutanoic acid + NADPH + H+ (R04440, EC 1.1.1.86). Catalysed by ketol-acid reductoisomerase: J159_03611.
* Alternative to steps 2-3: (S)-2-Acetolactate => (R)-2,3-Dihydroxy-3-methylbutanoate. (R)-2,3-Dihydroxy-3-methylbutanoate + NADP+ <=> (S)-2-Acetolactate + NADPH + H+ (R04439, EC 1.1.1.86). Catalysed by ketol-acid reductoisomerase: J159_03611.
4. (R)-2,3-Dihydroxy-3-methylbutanoate => 3-Methyl-2-oxobutanoic acid. (R)-2,3-Dihydroxy-3-methylbutanoate <=> 3-Methyl-2-oxobutanoic acid + H2O (R04441, EC 4.2.1.9). Catalysed by dihydroxy-acid dehydratase: J159_00463.
5. 3-Methyl-2-oxobutanoic acid <=> L-Valine. L-Valine + 2-Oxoglutarate <=> 3-Methyl-2-oxobutanoic acid + L-Glutamate (R01214, EC 2.6.1.42). Catalysed by branched-chain amino acid aminotransferase: J159_01050.
6. New starting compound: 2-Oxobutanoate => (S)-2-Aceto-2-hydroxybutanoate. Pyruvate + 2-Oxobutanoate <=> (S)-2-Aceto-2-hydroxybutanoate + CO2 (R08648, EC 2.2.1.6). Catalysed by acetolactate synthase I/II/III large subunit: J159_03612; acetolactate synthase II small subunit: J159_03613.
7. (S)-2-Aceto-2-hydroxybutanoate <=> (R)-3-Hydroxy-3-methyl-2-oxopentanoate (R05069, EC 1.1.1.86). Catalysed by ketol-acid reductoisomerase: J159_03611.
8. (R)-3-Hydroxy-3-methyl-2-oxopentanoate => (R)-2,3-Dihydroxy-3-methylpentanoate. (R)-2,3-Dihydroxy-3-methylpentanoate + NADP+ <=> (R)-3-Hydroxy-3-methyl-2-oxopentanoate + NADPH + H+ (R05068, EC 1.1.1.86). Catalysed by ketol-acid reductoisomerase: J159_03611.
9. (R)-2,3-Dihydroxy-3-methylpentanoate => (S)-3-Methyl-2-oxopentanoic acid. (R)-2,3-Dihydroxy-3-methylpentanoate <=> (S)-3-Methyl-2-oxopentanoic acid + H2O (R05070, EC 4.2.1.9). Catalysed by dihydroxy-acid dehydratase: J159_00463.
10. (S)-3-Methyl-2-oxopentanoic acid <=> L-Isoleucine. L-Isoleucine + 2-Oxoglutarate <=> (S)-3-Methyl-2-oxopentanoic acid + L-Glutamate (R02199, EC 2.6.1.42). Catalysed by branched-chain amino acid aminotransferase: J159_01050.

Reaction sequence 2:
1. L-Aspartate => 4-Phospho-L-aspartate. ATP + L-Aspartate <=> ADP + 4-Phospho-L-aspartate (R00480, EC 2.7.2.4). Catalysed by bifunctional aspartokinase / homoserine dehydrogenase 1: J159_01964; bifunctional diaminopimelate decarboxylase / aspartate kinase: J159_03071.
2. 4-Phospho-L-aspartate => L-Aspartate 4-semialdehyde. L-Aspartate 4-semialdehyde + Orthophosphate + NADP+ <=> 4-Phospho-L-aspartate + NADPH + H+ (R02291, EC 1.2.1.11). Catalysed by aspartate-semialdehyde dehydrogenase: J159_02888.
3. L-Aspartate 4-semialdehyde => (2S,4S)-4-Hydroxy-2,3,4,5-tetrahydrodipicolinate. L-Aspartate 4-semialdehyde + Pyruvate <=> (2S,4S)-4-Hydroxy-2,3,4,5-tetrahydrodipicolinate + H2O (R10147, EC 4.3.3.7). Catalysed by 4-hydroxy-tetrahydrodipicolinate synthase: J159_01902.
4. (2S,4S)-4-Hydroxy-2,3,4,5-tetrahydrodipicolinate => 2,3,4,5-Tetrahydrodipicolinate. 2,3,4,5-Tetrahydrodipicolinate + NAD+ + H2O <=> (2S,4S)-4-Hydroxy-2,3,4,5-tetrahydrodipicolinate + NADH + H+ (R04198, EC 1.17.1.8). Catalysed by 4-hydroxy-tetrahydrodipicolinate reductase: J159_02004. Alternatively: 2,3,4,5-Tetrahydrodipicolinate + NADP+ + H2O <=> (2S,4S)-4-Hydroxy-2,3,4,5-tetrahydrodipicolinate + NADPH + H+ (R04199, EC 1.17.1.8). Catalysed by 4-hydroxy-tetrahydrodipicolinate reductase: J159_02004.
5. 2,3,4,5-Tetrahydrodipicolinate => N-Succinyl-2-L-amino-6-oxoheptanedioate. Succinyl-CoA + 2,3,4,5-Tetrahydrodipicolinate + H2O <=> CoA + N-Succinyl-2-L-amino-6-oxoheptanedioate (R04365, EC 2.3.1.117). Catalysed by 2,3,4,5-tetrahydropyridine-2,6-dicarboxylate N-succinyltransferase: J159_01573.
6. N-Succinyl-2-L-amino-6-oxoheptanedioate => N-Succinyl-LL-2,6-diaminoheptanedioate. N-Succinyl-LL-2,6-diaminoheptanedioate + 2-Oxoglutarate <=> N-Succinyl-2-L-amino-6-oxoheptanedioate + L-Glutamate (R04475, EC 2.6.1.17). Catalysed by acetylornithine/N-succinyldiaminopimelate aminotransferase: J159_03588.
7. N-Succinyl-LL-2,6-diaminoheptanedioate => LL-2,6-Diaminoheptanedioate. N-Succinyl-LL-2,6-diaminoheptanedioate + H2O <=> Succinate + LL-2,6-Diaminoheptanedioate (R02734, EC 3.5.1.18). Catalysed by succinyl-diaminopimelate desuccinylase: J159_01575.
8. LL-2,6-Diaminoheptanedioate <=> meso-2,6-Diaminoheptanedioate (R02735, EC 5.1.1.7). Catalysed by diaminopimelate epimerase: J159_00752.
9. meso-2,6-Diaminoheptanedioate => L-Lysine. meso-2,6-Diaminoheptanedioate <=> L-Lysine + CO2 (R00451, EC 4.1.1.20). Catalysed by diaminopimelate decarboxylase: J159_03338; bifunctional diaminopimelate decarboxylase / aspartate kinase: J159_03071.

Reaction sequence 3:
1. 5-Phospho-alpha-D-ribose 1-diphosphate => 1-(5-Phospho-D-ribosyl)-ATP. 1-(5-Phospho-D-ribosyl)-ATP + Diphosphate <=> ATP + 5-Phospho-alpha-D-ribose 1-diphosphate (R01071, EC 2.4.2.17). Catalysed by ATP phosphoribosyltransferase: J159_01972.
2. 1-(5-Phospho-D-ribosyl)-ATP => Phosphoribosyl-AMP. 1-(5-Phospho-D-ribosyl)-ATP + H2O <=> Phosphoribosyl-AMP + Diphosphate (R04035, EC 3.6.1.31). Catalysed by phosphoribosyl-AMP cyclohydrolase / phosphoribosyl-ATP pyrophosphohydrolase: J159_01979.
3. Phosphoribosyl-AMP => 5-(5-Phospho-D-ribosylaminoformimino)-1-(5-phosphoribosyl)-imidazole-4-carboxamide. Phosphoribosyl-AMP + H2O <=> 5-(5-Phospho-D-ribosylaminoformimino)-1-(5-phosphoribosyl)-imidazole-4-carboxamide (R04037, EC 3.5.4.19). Catalysed by phosphoribosyl-AMP cyclohydrolase / phosphoribosyl-ATP pyrophosphohydrolase: J159_01979.
4. 5-(5-Phospho-D-ribosylaminoformimino)-1-(5-phosphoribosyl)-imidazole-4-carboxamide <=> N-(5'-Phospho-D-1'-ribulosylformimino)-5-amino-1-(5''-phospho-D-ribosyl)-4-imidazolecarboxamide (R04640, EC 5.3.1.16). Catalysed by phosphoribosylformimino-5-aminoimidazole carboxamide ribotide isomerase: J159_01977.
5. N-(5'-Phospho-D-1'-ribulosylformimino)-5-amino-1-(5''-phospho-D-ribosyl)-4-imidazolecarboxamide => D-erythro-1-(Imidazol-4-yl)glycerol 3-phosphate. N-(5'-Phospho-D-1'-ribulosylformimino)-5-amino-1-(5''-phospho-D-ribosyl)-4-imidazolecarboxamide + L-Glutamine <=> D-erythro-1-(Imidazol-4-yl)glycerol 3-phosphate + 1-(5'-Phosphoribosyl)-5-amino-4-imidazolecarboxamide + L-Glutamate (R04558, EC 4.3.2.10). Catalysed by imidazole glycerol-phosphate synthase subunit HisF: J159_01978; imidazole glycerol-phosphate synthase subunit HisH: J159_01976.
6. D-erythro-1-(Imidazol-4-yl)glycerol 3-phosphate => 3-(Imidazol-4-yl)-2-oxopropyl phosphate. D-erythro-1-(Imidazol-4-yl)glycerol 3-phosphate <=> 3-(Imidazol-4-yl)-2-oxopropyl phosphate + H2O (R03457, EC 4.2.1.19). Catalysed by imidazoleglycerol-phosphate dehydratase / histidinol-phosphatase: J159_01975.
7. 3-(Imidazol-4-yl)-2-oxopropyl phosphate => L-Histidinol phosphate. L-Histidinol phosphate + 2-Oxoglutarate <=> 3-(Imidazol-4-yl)-2-oxopropyl phosphate + L-Glutamate (R03243, EC 2.6.1.9). Catalysed by histidinol-phosphate aminotransferase: J159_01776, J159_01974, J159_03582.
8. L-Histidinol phosphate => L-Histidinol. L-Histidinol phosphate + H2O <=> L-Histidinol + Orthophosphate (R03013, EC 3.1.3.15). Catalysed by imidazoleglycerol-phosphate dehydratase / histidinol-phosphatase: J159_01975.
9. L-Histidinol => L-Histidinal. L-Histidinol + NAD+ <=> L-Histidinal + NADH + H+ (R03012, EC 1.1.1.23). Catalysed by histidinol dehydrogenase: J159_01973.
10. L-Histidinal => L-Histidine. L-Histidinal + H2O + NAD+ <=> L-Histidine + NADH + H+ (R01163, EC 1.1.1.23). Catalysed by histidinol dehydrogenase: J159_01973.

Reaction sequence 4:
1. L-Glutamate => N-Acetyl-L-glutamate. Acetyl-CoA + L-Glutamate <=> CoA + N-Acetyl-L-glutamate (R00259, EC 2.3.1.1). Catalysed by bifunctional N-acetylglutamate synthase/kinase: J159_02509.
2. N-Acetyl-L-glutamate => N-Acetyl-L-glutamate 5-phosphate. ATP + N-Acetyl-L-glutamate <=> ADP + N-Acetyl-L-glutamate 5-phosphate (R02649, EC 2.7.2.8). Catalysed by bifunctional N-acetylglutamate synthase/kinase: J159_02509.
3. N-Acetyl-L-glutamate 5-phosphate => N-Acetyl-L-glutamate 5-semialdehyde. N-Acetyl-L-glutamate 5-semialdehyde + Orthophosphate + NADP+ <=> N-Acetyl-L-glutamate 5-phosphate + NADPH + H+ (R03443, EC 1.2.1.38). Catalysed by N-acetyl-gamma-glutamyl-phosphate reductase: J159_02507.
4. N-Acetyl-L-glutamate 5-semialdehyde => N-Acetylornithine. N-Acetylornithine + 2-Oxoglutarate <=> N-Acetyl-L-glutamate 5-semialdehyde + L-Glutamate (R02283, EC 2.6.1.11). Catalysed by acetylornithine/N-succinyldiaminopimelate aminotransferase: J159_03588.
5. N-Acetylornithine + Carbamoyl phosphate => N-Acetyl-L-citrulline. Carbamoyl phosphate + N-Acetylornithine <=> Orthophosphate + N-Acetyl-L-citrulline (R07245, EC 2.1.3.9). Catalysed by N-acetylornithine carbamoyltransferase: J159_02513.
6. N-Acetyl-L-citrulline => L-Citrulline. N-Acetyl-L-citrulline + H2O <=> Acetate + L-Citrulline (R09107, EC 3.5.1.16). Catalysed by acetylornithine deacetylase: J159_02510.
7. L-Citrulline + L-Aspartate => N-(L-Arginino)succinate. ATP + L-Citrulline + L-Aspartate <=> AMP + Diphosphate + N-(L-Arginino)succinate (R01954, EC 6.3.4.5). Catalysed by argininosuccinate synthase: J159_02512.
8. N-(L-Arginino)succinate => L-Arginine + Fumarate. N-(L-Arginino)succinate <=> Fumarate + L-Arginine (R01086, EC 4.3.2.1). Catalysed by argininosuccinate lyase: J159_02506.

Reaction sequence 5:
1. Phosphoenolpyruvate + D-Erythrose 4-phosphate => 2-Dehydro-3-deoxy-D-arabino-heptonate 7-phosphate. Phosphoenolpyruvate + D-Erythrose 4-phosphate + H2O <=> 2-Dehydro-3-deoxy-D-arabino-heptonate 7-phosphate + Orthophosphate (R01826, EC 2.5.1.54). Catalysed by 3-deoxy-7-phosphoheptulonate synthase: J159_00664, J159_01124.
2. 2-Dehydro-3-deoxy-D-arabino-heptonate 7-phosphate => 3-Dehydroquinate. 2-Dehydro-3-deoxy-D-arabino-heptonate 7-phosphate <=> 3-Dehydroquinate + Orthophosphate (R03083, EC 4.2.3.4). Catalysed by 3-dehydroquinate synthase: J159_03172.
3. 3-Dehydroquinate => 3-Dehydroshikimate. 3-Dehydroquinate <=> 3-Dehydroshikimate + H2O (R03084, EC 4.2.1.10). Catalysed by 3-dehydroquinate dehydratase I: J159_04332; 3-dehydroquinate dehydratase II: J159_00651.
4. 3-Dehydroshikimate => Shikimate. Shikimate + NADP+ <=> 3-Dehydroshikimate + NADPH + H+ (R02413, EC 1.1.1.25). Catalysed by shikimate dehydrogenase: J159_04161.
5. Shikimate => Shikimate 3-phosphate. ATP + Shikimate <=> ADP + Shikimate 3-phosphate (R02412, EC 2.7.1.71). Catalysed by shikimate kinase: J159_03171.
6. Shikimate 3-phosphate => 5-O-(1-Carboxyvinyl)-3-phosphoshikimate. Phosphoenolpyruvate + Shikimate 3-phosphate <=> Orthophosphate + 5-O-(1-Carboxyvinyl)-3-phosphoshikimate (R03460, EC 2.5.1.19). Catalysed by 3-phosphoshikimate 1-carboxyvinyltransferase: J159_01799.
7. 5-O-(1-Carboxyvinyl)-3-phosphoshikimate => Chorismate. 5-O-(1-Carboxyvinyl)-3-phosphoshikimate <=> Chorismate + Orthophosphate (R01714, EC 4.2.3.5). Catalysed by chorismate synthase: J159_02890.

Reaction sequence 6:
1. Chorismate => Anthranilate. Chorismate + Ammonia <=> Anthranilate + Pyruvate + H2O (R00985, EC 4.1.3.27). Catalysed by anthranilate synthase component I: J159_00596; anthranilate synthase component II: J159_00598. Alternatively: Chorismate + L-Glutamine <=> Anthranilate + Pyruvate + L-Glutamate (R00986, EC 4.1.3.27). Catalysed by anthranilate synthase component I: J159_00596; anthranilate synthase component II: J159_00598.
2. Anthranilate => N-(5-Phospho-D-ribosyl)anthranilate. N-(5-Phospho-D-ribosyl)anthranilate + Diphosphate <=> Anthranilate + 5-Phospho-alpha-D-ribose 1-diphosphate (R01073, EC 2.4.2.18). Catalysed by anthranilate phosphoribosyltransferase: J159_00600.
3. N-(5-Phospho-D-ribosyl)anthranilate <=> 1-(2-Carboxyphenylamino)-1-deoxy-D-ribulose 5-phosphate (R03509, EC 5.3.1.24). Catalysed by phosphoribosylanthranilate isomerase: J159_02883.
4. 1-(2-Carboxyphenylamino)-1-deoxy-D-ribulose 5-phosphate => Indoleglycerol phosphate. 1-(2-Carboxyphenylamino)-1-deoxy-D-ribulose 5-phosphate <=> Indoleglycerol phosphate + CO2 + H2O (R03508, EC 4.1.1.48). Catalysed by indole-3-glycerol phosphate synthase: J159_00601.
5. Indoleglycerol phosphate => L-Tryptophan. L-Serine + Indoleglycerol phosphate <=> L-Tryptophan + D-Glyceraldehyde 3-phosphate + H2O (R02722, EC 4.2.1.20). Catalysed by tryptophan synthase alpha chain: J159_02879; tryptophan synthase beta chain: J159_02881.

Reaction sequence 7:
1. Glycerone phosphate <=> D-Glyceraldehyde 3-phosphate. D-Glyceraldehyde 3-phosphate <=> Glycerone phosphate (R01015, EC 5.3.1.1). Catalysed by triosephosphate isomerase (TIM): J159_02870.
2. D-Glyceraldehyde 3-phosphate <=> 3-Phospho-D-glyceroyl phosphate. D-Glyceraldehyde 3-phosphate + Orthophosphate + NAD+ <=> 3-Phospho-D-glyceroyl phosphate + NADH + H+ (R01061, EC 1.2.1.12). Catalysed by glyceraldehyde 3-phosphate dehydrogenase (phosphorylating): J159_03511.
3. 3-Phospho-D-glyceroyl phosphate <=> 3-Phospho-D-glycerate. ATP + 3-Phospho-D-glycerate <=> ADP + 3-Phospho-D-glyceroyl phosphate (R01512, EC 2.7.2.3). Catalysed by phosphoglycerate kinase: J159_03506.
4. 3-Phospho-D-glycerate <=> 2-Phospho-D-glycerate. 2-Phospho-D-glycerate <=> 3-Phospho-D-glycerate (R01518, EC 5.4.2.11). Catalysed by 2,3-bisphosphoglycerate-dependent phosphoglycerate mutase: J159_03040.
5. 2-Phospho-D-glycerate <=> Phosphoenolpyruvate. 2-Phospho-D-glycerate <=> Phosphoenolpyruvate + H2O (R00658, EC 4.2.1.11). Catalysed by enolase 1/2/3: J159_01861.
6. Phosphoenolpyruvate => Pyruvate. ATP + Pyruvate <=> ADP + Phosphoenolpyruvate (R00200, EC 2.7.1.40). Catalysed by pyruvate kinase: J159_03504.

Reaction sequence 8:
1. L-Aspartate => 4-Phospho-L-aspartate. Reaction R00480 (J159_01964, J159_03071), as in step 1 of reaction sequence 2.
2. 4-Phospho-L-aspartate => L-Aspartate 4-semialdehyde. Reaction R02291 (J159_02888), as in step 2 of reaction sequence 2.
3. L-Aspartate 4-semialdehyde => L-Homoserine. L-Homoserine + NAD+ <=> L-Aspartate 4-semialdehyde + NADH + H+ (R01773, EC 1.1.1.3). Catalysed by homoserine dehydrogenase: J159_03199; bifunctional aspartokinase / homoserine dehydrogenase 1: J159_01964. Alternatively: L-Homoserine + NADP+ <=> L-Aspartate 4-semialdehyde + NADPH + H+ (R01775, EC 1.1.1.3). Catalysed by homoserine dehydrogenase: J159_03199; bifunctional aspartokinase / homoserine dehydrogenase 1: J159_01964.
4. L-Homoserine => O-Phospho-L-homoserine. ATP + L-Homoserine <=> ADP + O-Phospho-L-homoserine (R01771, EC 2.7.1.39). Catalysed by homoserine kinase: J159_01965.
5. O-Phospho-L-homoserine => L-Threonine. O-Phospho-L-homoserine + H2O <=> L-Threonine + Orthophosphate (R01466, EC 4.2.3.1). Catalysed by threonine synthase: J159_01967.

Reaction sequence 9:
1. D-Fructose 6-phosphate + D-Glyceraldehyde 3-phosphate <=> D-Erythrose 4-phosphate + D-Xylulose 5-phosphate (R01067, EC 2.2.1.1). Catalysed by transketolase: J159_03531.
2. D-Erythrose 4-phosphate + D-Fructose 6-phosphate <=> Sedoheptulose 7-phosphate + D-Glyceraldehyde 3-phosphate. Sedoheptulose 7-phosphate + D-Glyceraldehyde 3-phosphate <=> D-Erythrose 4-phosphate + D-Fructose 6-phosphate (R08575, EC 2.2.1.2). Catalysed by transaldolase: J159_01026.
3. Sedoheptulose 7-phosphate + D-Glyceraldehyde 3-phosphate <=> D-Ribose 5-phosphate + D-Xylulose 5-phosphate (R01641, EC 2.2.1.1). Catalysed by transketolase: J159_03531.
4. D-Xylulose 5-phosphate <=> D-Ribulose 5-phosphate. D-Ribulose 5-phosphate <=> D-Xylulose 5-phosphate (R01529, EC 5.1.3.1). Catalysed by ribulose-phosphate 3-epimerase: J159_00593.
5. D-Ribulose 5-phosphate <=> D-Ribose 5-phosphate. D-Ribose 5-phosphate <=> D-Ribulose 5-phosphate (R01056, EC 5.3.1.6). Catalysed by ribose 5-phosphate isomerase A: J159_03572; ribose 5-phosphate isomerase B: J159_00284.

Reaction sequence 10:
1. Oxaloacetate + Acetyl-CoA => Citrate. Citrate + CoA <=> Acetyl-CoA + H2O + Oxaloacetate (R00351, EC 2.3.3.1, 2.3.3.5). Catalysed by citrate synthase: J159_03548; 2-methylcitrate synthase: J159_01269.
2. Citrate => Isocitrate. Citrate <=> cis-Aconitate + H2O (R01325, EC 4.2.1.3). Catalysed by aconitate hydratase: J159_02026; aconitate hydratase 2 / 2-methylisocitrate dehydratase: J159_02029. Then: Isocitrate <=> cis-Aconitate + H2O (R01900, EC 4.2.1.3). Catalysed by aconitate hydratase: J159_02026; aconitate hydratase 2 / 2-methylisocitrate dehydratase: J159_02029. Alternatively: Citrate <=> Isocitrate (R01324, EC 4.2.1.3). Catalysed by aconitate hydratase: J159_02026; aconitate hydratase 2 / 2-methylisocitrate dehydratase: J159_02029.
3. Isocitrate => 2-Oxoglutarate. Isocitrate + NADP+ <=> Oxalosuccinate + NADPH + H+ (R01899, EC 1.1.1.42). Catalysed by isocitrate dehydrogenase: J159_03985. Then: Oxalosuccinate <=> 2-Oxoglutarate + CO2 (R00268, EC 1.1.1.42). Catalysed by isocitrate dehydrogenase: J159_03985. Alternatively: Isocitrate + NADP+ <=> 2-Oxoglutarate + CO2 + NADPH + H+ (R00267, EC 1.1.1.42). Catalysed by isocitrate dehydrogenase: J159_03985. Alternatively: Isocitrate + NAD+ <=> 2-Oxoglutarate + CO2 + NADH + H+ (R00709, EC 1.1.1.41). Catalysed by isocitrate dehydrogenase (NAD+): J159_01170.

Reaction sequence 11:
1. Chorismate <=> Prephenate (R01715, EC 5.4.99.5). Catalysed by chorismate mutase: J159_03804; chorismate mutase / prephenate dehydratase: J159_01798.
2. Prephenate => Phenylpyruvate. Prephenate <=> Phenylpyruvate + H2O + CO2 (R01373, EC 4.2.1.51, 4.2.1.91). Catalysed by cyclohexadienyl dehydratase: J159_00716; chorismate mutase / prephenate dehydratase: J159_01798.
3. Phenylpyruvate => L-Phenylalanine. L-Phenylalanine + 2-Oxoglutarate <=> Phenylpyruvate + L-Glutamate (R00694, EC 2.6.1.57, 2.6.1.9). Catalysed by histidinol-phosphate aminotransferase: J159_01776, J159_01974, J159_03582; aromatic-amino-acid transaminase: J159_00237.

Reaction sequence 12:
1. Chorismate => Prephenate. Reaction R01715 (J159_03804, J159_01798), as in step 1 of reaction sequence 11.
2. Prephenate => 3-(4-Hydroxyphenyl)pyruvate. Prephenate + NAD+ <=> 3-(4-Hydroxyphenyl)pyruvate + CO2 + NADH + H+ (R01728, EC 1.3.1.12). Catalysed by prephenate dehydrogenase: J159_01672.
3. 3-(4-Hydroxyphenyl)pyruvate => L-Tyrosine. L-Tyrosine + 2-Oxoglutarate <=> 3-(4-Hydroxyphenyl)pyruvate + L-Glutamate (R00734, EC 2.6.1.57, 2.6.1.9). Catalysed by histidinol-phosphate aminotransferase: J159_01776, J159_01974, J159_03582; aromatic-amino-acid transaminase: J159_00237.

Reaction sequence 13:
1. L-Glutamate => L-Glutamyl 5-phosphate. ATP + L-Glutamate <=> ADP + L-Glutamyl 5-phosphate (R00239, EC 2.7.2.11). Catalysed by glutamate 5-kinase: J159_02504.
2. L-Glutamyl 5-phosphate => L-Glutamate 5-semialdehyde. L-Glutamate 5-semialdehyde + Orthophosphate + NADP+ <=> L-Glutamyl 5-phosphate + NADPH + H+ (R03313, EC 1.2.1.41). Catalysed by glutamate-5-semialdehyde dehydrogenase: J159_02503.
3. L-Glutamate 5-semialdehyde => (S)-1-Pyrroline-5-carboxylate. L-Glutamate 5-semialdehyde <=> (S)-1-Pyrroline-5-carboxylate + H2O (R03314). Non-enzymatic.
4. (S)-1-Pyrroline-5-carboxylate => L-Proline. L-Proline + NADP+ <=> (S)-1-Pyrroline-5-carboxylate + NADPH + H+ (R01251, EC 1.5.1.2). Catalysed by pyrroline-5-carboxylate reductase: J159_03086.

Reaction sequence 14:
1. L-Serine + L-Homocysteine => L-Cystathionine. L-Serine + L-Homocysteine <=> L-Cystathionine + H2O (R01290, EC 4.2.1.22). Catalysed by cystathionine beta-synthase: J159_03761.
2. L-Cystathionine => L-Cysteine. L-Cystathionine + H2O <=> L-Cysteine + Ammonia + 2-Oxobutanoate (R01001, EC 4.4.1.1). Catalysed by cystathionine gamma-lyase: J159_03760.

Reaction sequence 15 (genes listed for only part of it):
1. L-Aspartate => 4-Phospho-L-aspartate. Reaction R00480 (J159_01964, J159_03071), as in step 1 of reaction sequence 2.
2. 4-Phospho-L-aspartate => L-Aspartate 4-semialdehyde. Reaction R02291 (J159_02888), as in step 2 of reaction sequence 2.
3. L-Aspartate 4-semialdehyde => L-Homoserine. Reaction R01773 (J159_03199, J159_01964), as in step 3 of reaction sequence 8. Alternatively: Reaction R01775 (J159_03199, J159_01964), as in step 3 of reaction sequence 8.
4. L-Homoserine => O-Succinyl-L-homoserine. Succinyl-CoA + L-Homoserine <=> CoA + O-Succinyl-L-homoserine (R01777, EC 2.3.1.46). Catalysed by homoserine O-acetyltransferase/O-succinyltransferase: J159_02493, J159_03201.
5. O-Succinyl-L-homoserine => L-Cystathionine. O-Succinyl-L-homoserine + L-Cysteine <=> L-Cystathionine + Succinate (R03260, EC 2.5.1.48). Catalysed by cystathionine gamma-synthase: J159_03200.
6. From the product of step 3: L-Homoserine => O-Phospho-L-homoserine. Reaction R01771 (J159_01965), as in step 4 of reaction sequence 8.
7. O-Phospho-L-homoserine => L-Cystathionine. Reaction R13363. No gene is listed for this step.
8. L-Cystathionine => L-Homocysteine. Reaction R01286. No gene is listed for this step.
9. L-Homocysteine => L-Methionine. 5-Methyltetrahydrofolate + L-Homocysteine <=> Tetrahydrofolate + L-Methionine (R00946, EC 2.1.1.13). Catalysed by 5-methyltetrahydrofolate--homocysteine methyltransferase: J159_01708, J159_01709. Alternatively: 5-Methyltetrahydropteroyltri-L-glutamate + L-Homocysteine <=> Tetrahydropteroyltri-L-glutamate + L-Methionine (R04405, EC 2.1.1.14). Catalysed by 5-methyltetrahydropteroyltriglutamate--homocysteine methyltransferase: J159_00452.

Reaction sequence 16 (genes listed for only part of it):
1. Pyruvate => (R)-2-Methylmalate. Reaction R07399. No gene is listed for this step.
2. (R)-2-Methylmalate => 2-Methylmaleate. (R)-2-Methylmalate <=> 2-Methylmaleate + H2O (R03896, EC 4.2.1.35). Catalysed by 3-isopropylmalate/(R)-2-methylmalate dehydratase large subunit: J159_03618; 3-isopropylmalate/(R)-2-methylmalate dehydratase small subunit: J159_03617.
3. 2-Methylmaleate => D-erythro-3-Methylmalate. 2-Methylmaleate + H2O <=> D-erythro-3-Methylmalate (R03898, EC 4.2.1.35). Catalysed by 3-isopropylmalate/(R)-2-methylmalate dehydratase large subunit: J159_03618; 3-isopropylmalate/(R)-2-methylmalate dehydratase small subunit: J159_03617.
4. D-erythro-3-Methylmalate => 2-Oxobutanoate. 2-Oxobutanoate + CO2 + NADH + H+ <=> D-erythro-3-Methylmalate + NAD+ (R00994, EC 1.1.1.85). Catalysed by 3-isopropylmalate dehydrogenase: J159_03616.

Reaction sequence 17 (genes listed for only part of it):
1. 3-Phospho-D-glycerate <=> 3-Phosphonooxypyruvate. 3-Phospho-D-glycerate + NAD+ <=> 3-Phosphonooxypyruvate + NADH + H+ (R01513, EC 1.1.1.95). Catalysed by D-3-phosphoglycerate dehydrogenase / 2-oxoglutarate reductase: J159_00133, J159_01988.
2. 3-Phosphonooxypyruvate <=> O-Phospho-L-serine. O-Phospho-L-serine + 2-Oxoglutarate <=> 3-Phosphonooxypyruvate + L-Glutamate (R04173, EC 2.6.1.52). Catalysed by phosphoserine aminotransferase: J159_01797.
3. O-Phospho-L-serine => L-Serine. Reaction R00582. No gene is listed for this step.

Further reactions:
* L-Threonine => 2-Oxobutanoate. L-Threonine <=> 2-Oxobutanoate + Ammonia (R00996, EC 4.3.1.19). Catalysed by threonine dehydratase: J159_00498, J159_03614.
* L-Methionine => S-Adenosyl-L-methionine. Orthophosphate + Diphosphate + S-Adenosyl-L-methionine <=> ATP + L-Methionine + H2O (R00177, EC 2.5.1.6). Catalysed by S-adenosylmethionine synthetase: J159_00936.
* N-Acetylornithine => L-Ornithine. N-Acetylornithine + H2O <=> Acetate + L-Ornithine (R00669, EC 3.5.1.16). Catalysed by acetylornithine deacetylase: J159_02510.
* L-Arginine => L-Ornithine + Urea. L-Arginine + H2O <=> L-Ornithine + Urea (R00551, EC 3.5.3.1). Catalysed by arginase: J159_04137.
* D-Fructose 6-phosphate <=> D-Fructose 1,6-bisphosphate. ATP + D-Fructose 6-phosphate <=> ADP + D-Fructose 1,6-bisphosphate (R00756, EC 2.7.1.11). Catalysed by ATP-dependent phosphofructokinase / diphosphate-dependent phosphofructokinase: J159_03597.
* D-Fructose 1,6-bisphosphate <=> D-Glyceraldehyde 3-phosphate. D-Fructose 1,6-bisphosphate <=> Glycerone phosphate + D-Glyceraldehyde 3-phosphate (R01068, EC 4.1.2.13). Catalysed by fructose-bisphosphate aldolase, class I: J159_03503.
* Prephenate => L-Arogenate. Oxaloacetate + L-Arogenate <=> L-Aspartate + Prephenate (R01731, EC 2.6.1.57). Catalysed by aromatic-amino-acid transaminase: J159_00237.
* L-Arogenate => L-Phenylalanine. L-Arogenate <=> L-Phenylalanine + H2O + CO2 (R00691, EC 4.2.1.51, 4.2.1.91). Catalysed by cyclohexadienyl dehydratase: J159_00716; chorismate mutase / prephenate dehydratase: J159_01798.
* O-Acetyl-L-serine + Hydrogen sulfide => L-Cysteine. O-Acetyl-L-serine + Hydrogen sulfide <=> L-Cysteine + Acetate (R00897, EC 2.5.1.47). Catalysed by cysteine synthase: J159_03500, J159_03785.
* D-Ribose 5-phosphate => 5-Phospho-alpha-D-ribose 1-diphosphate. ATP + D-Ribose 5-phosphate <=> AMP + 5-Phospho-alpha-D-ribose 1-diphosphate (R01049, EC 2.7.6.1). Catalysed by ribose-phosphate pyrophosphokinase: J159_01073.
* 3-Methyl-2-oxobutanoic acid => alpha-Isopropylmalate. alpha-Isopropylmalate + CoA <=> Acetyl-CoA + 3-Methyl-2-oxobutanoic acid + H2O (R01213, EC 2.3.3.13). Catalysed by 2-isopropylmalate synthase: J159_03615.
* alpha-Isopropylmalate => (2R,3S)-3-Isopropylmalate. (2R,3S)-3-Isopropylmalate <=> alpha-Isopropylmalate (R10170, EC 4.2.1.33). Catalysed by 3-isopropylmalate/(R)-2-methylmalate dehydratase large subunit: J159_03618; 3-isopropylmalate/(R)-2-methylmalate dehydratase small subunit: J159_03617.
* (2R,3S)-3-Isopropylmalate => 4-Methyl-2-oxopentanoate. (2R,3S)-3-Isopropylmalate + NAD+ <=> 4-Methyl-2-oxopentanoate + CO2 + NADH + H+ (R10052, EC 1.1.1.85). Catalysed by 3-isopropylmalate dehydrogenase: J159_03616.
* L-Aspartate => L-Asparagine. ATP + L-Aspartate + L-Glutamine + H2O <=> AMP + Diphosphate + L-Asparagine + L-Glutamate (R00578, EC 6.3.5.4). Catalysed by asparagine synthase (glutamine-hydrolysing): J159_00161, J159_00169, J159_01576, J159_01618.
* L-Glutamate => L-Glutamine. ATP + L-Glutamate + Ammonia <=> ADP + Orthophosphate + L-Glutamine (R00253, EC 6.3.1.2). Catalysed by glutamine synthetase: J159_00319, J159_02642, J159_02644.
* L-Glutamine => L-Glutamate. 2 L-Glutamate + NADP+ <=> L-Glutamine + 2-Oxoglutarate + NADPH + H+ (R00114, EC 1.4.1.13). Catalysed by glutamate synthase (NADPH) large chain: J159_00144; glutamate synthase (NADPH) small chain: J159_00143.
* L-Threonine <=> Glycine. L-Threonine <=> Glycine + Acetaldehyde (R00751, EC 4.1.2.48). Catalysed by threonine aldolase: J159_00597.
* Glycine <=> L-Serine. 5,10-Methylenetetrahydrofolate + Glycine + H2O <=> Tetrahydrofolate + L-Serine (R00945, EC 2.1.2.1). Catalysed by glycine hydroxymethyltransferase: J159_00863.
* L-Serine => Pyruvate. L-Serine <=> Pyruvate + Ammonia (R00220, EC 4.3.1.17, 4.3.1.19). Catalysed by L-serine dehydratase: J159_03197; threonine dehydratase: J159_00498, J159_03614.
* 2-Oxoglutarate <=> L-Glutamate. L-Alanine + 2-Oxoglutarate <=> Pyruvate + L-Glutamate (R00258, EC 2.6.1.2). Catalysed by alanine-synthesizing transaminase: J159_03656.
* (S)-1-Pyrroline-5-carboxylate => L-Proline. L-Proline + NAD+ <=> (S)-1-Pyrroline-5-carboxylate + NADH + H+ (R01248, EC 1.5.1.2). Catalysed by pyrroline-5-carboxylate reductase: J159_03086.
* O-Phospho-L-serine => L-Cysteine. O-Phospho-L-serine + Hydrogen sulfide <=> L-Cysteine + Orthophosphate (R07274, EC 2.5.1.47). Catalysed by cysteine synthase: J159_03500, J159_03785.
* L-Phenylalanine => L-Tyrosine. Tetrahydrobiopterin + L-Phenylalanine + Oxygen <=> Dihydrobiopterin + L-Tyrosine + H2O (R01795, EC 1.14.16.1). Catalysed by phenylalanine-4-hydroxylase: J159_00288.
* L-Histidinol => L-Histidine. L-Histidinol + 2 NAD+ + H2O <=> L-Histidine + 2 NADH + 2 H+ (R01158, EC 1.1.1.23). Catalysed by histidinol dehydrogenase: J159_01973.
* L-Leucine <=> 4-Methyl-2-oxopentanoate. L-Leucine + 2-Oxoglutarate <=> 4-Methyl-2-oxopentanoate + L-Glutamate (R01090, EC 2.6.1.42). Catalysed by branched-chain amino acid aminotransferase: J159_01050.

This pathway is Biosynthesis of amino acids - Xanthomonas citri pv. citri UI7.
KEGG pathway xcu01230
Class: Pathway map

This map presents a modular architecture of the biosynthesis pathways of twenty amino acids, which may be viewed as consisting of the core part and its extensions. The core part is the KEGG module for conversion of three-carbon compounds from glyceraldehyde-3P to pyruvate, together with the pathways around serine and glycine. This KEGG module is the most conserved one in the KEGG MODULE database and is found in almost all the completely sequenced genomes. The extensions are the pathways containing the reaction modules RM001, RM033, RM032, and RM002 for biosynthesis of branched-chain amino acids (left) and basic amino acids (bottom), and the pathways for biosynthesis of histidine and aromatic amino acids (top right). It is interesting to note that the so-called essential amino acids that cannot be synthesized in human and other organisms generally appear in these extensions. Furthermore, the bottom extension of basic amino acids appears to be most divergent containing multiple pathways for lysine biosynthesis and multiple gene sets for arginine biosynthesis.

Modules complete in this genome:
* Valine/isoleucine biosynthesis, pyruvate => valine / 2-oxobutanoate => isoleucine (M00019)
* Shikimate pathway, phosphoenolpyruvate + erythrose-4P => chorismate (M00022)
* Tryptophan biosynthesis, chorismate => tryptophan (M00023)
* Phenylalanine biosynthesis, chorismate => phenylpyruvate => phenylalanine (M00024)
* Tyrosine biosynthesis, chorismate => HPP => tyrosine (M00025)
* Histidine biosynthesis, PRPP => histidine (M00026)
* Ornithine biosynthesis, glutamate => ornithine (M00028)
* Cysteine biosynthesis, homocysteine + serine => cysteine (M00338)
* Citrate cycle, first carbon oxidation, oxaloacetate => 2-oxoglutarate (M00010)
* Glycolysis, core module involving three-carbon compounds (M00002)
* PRPP biosynthesis, ribose-5P => PRPP (M00005)
* Pentose phosphate pathway, non-oxidative phase, fructose-6P => ribose-5P (M00007)
* Proline biosynthesis, glutamate => proline (M00015)
* Lysine biosynthesis, succinyl-DAP pathway, aspartate => lysine (M00016)
* Threonine biosynthesis, aspartate => homoserine => threonine (M00018)
* Isoleucine biosynthesis, threonine => 2-oxobutanoate => isoleucine (M00570)
* Leucine biosynthesis, 2-oxoisovalerate => 2-oxoisocaproate (M00432)
* Arginine biosynthesis, glutamate => acetylcitrulline => arginine (M00845)
